A KEGG organism pathway
Organism: Chlamydia pneumoniae LPCoLN (Prokaryotes > Bacteria > Chlamydiota > Chlamydia)
Derived from the reference map by orthology, which does not show that the pathway is active here.
Only part of this genome's gene assignments is listed here.

Genes:
- secA (CPK_ORF00248): preprotein translocase, SecA subunit [K03070; EC 7.4.2.8]
- secE (CPK_ORF00582): preprotein translocase subunit SecE [K03073]
- secG (CPK_ORF00491): preprotein translocase subunit SecG [K03075]
- secY (CPK_ORF00029): preprotein translocase subunit SecY [K03076]
- lepB (CPK_ORF00620): signal peptidase I [K03100; EC 3.4.21.89]
- lspA (CPK_ORF01050): signal peptidase II [K03101; EC 3.4.23.36]
- ffh (CPK_ORF00627): signal recognition particle protein [K03106; EC 3.6.5.4]
- ftsY (CPK_ORF00386): fused signal recognition particle receptor [K03110]
- yajC (CPK_ORF00293): preprotein translocase subunit YajC [K03210]
- secDF (CPK_ORF01078): SecD/SecF fusion protein [K12257]

The pathway described above: Protein export - Chlamydia pneumoniae LPCoLN
KEGG pathway clp03060
Class: Genetic Information Processing > Folding, sorting and degradation

The protein export is the active transport of proteins from the cytoplasm to the exterior of the cell, or to the periplasmic compartment in Gram-negative bacteria. The sec dependent pathway is the general protein export system that transports newly synthesized proteins into or across the cell membrane. The translocation channel is formed from a conserved trimeric membrane protein complex, called the Sec61/SecY complex. The twin-arginine translocation (Tat) pathway is another protein transport system that transports folded proteins in bacteria, archaea, and chloroplasts. Many Tat systems comprise three functionally different membrane proteins, TatA, TatB, and TatC, but TatA and TatE seem to have overlapping functions, with TatA having by far the more important role.
